Lactobacillus rhamnosus strain Lrh34 (Tjmoutinho/Lactobacillus): Folate biosynthesis
Organism: Lacticaseibacillus rhamnosus
4 reactions and 2 genes.
The model file names no subsystems; reactions are grouped by the subsystem or pathway that their identifiers have in BiGG, VMH, KEGG or MetaCyc, so a group may be only a fragment of its pathway.

1. 5,6,7,8-tetrahydrobiopterin:NAD+ oxidoreductase, EC 1.5.1.34, 1.6.99.7
   NADH + H+ + Dihydrobiopterin <=> NAD + Tetrahydrobiopterin  (cytosol)
   Genes: 47715_._151_._peg_._2883

2. 5,6,7,8-tetrahydrobiopterin:NADP+ oxidoreductase, EC 1.5.1.34
   NADPH + H+ + Dihydrobiopterin <=> NADP + Tetrahydrobiopterin  (cytosol)
   Genes: 47715_._151_._peg_._2883

3. 7,8-dihydropteroate:L-glutamate ligase (ADP-forming), EC 6.3.2.12, 6.3.2.17
   ATP + L-Glutamate + Dihydropteroate => ADP + Phosphate + H+ + Dihydrofolate  (cytosol)
   Genes: 47715_._151_._peg_._1925 and 47715_._151_._peg_._1925

4. Tetrahydrofolate:L-glutamate gamma-ligase (ADP-forming), EC 6.3.2.17
   ATP + L-Glutamate + Tetrahydrofolate => ADP + Phosphate + H+ + THF-L-glutamate  (cytosol)
   Genes: 47715_._151_._peg_._1925 and 47715_._151_._peg_._1925

Genes: 47715_._151_._peg_._2883, 47715_._151_._peg_._1925